One subsystem of 1261637.0 (lanl/friendlyNets), a genome-scale metabolic model of Anaerostipes sp. 992a: 4 reactions and 7 genes.
The model file names no subsystems; reactions are grouped by the subsystem or pathway that their identifiers have in BiGG, VMH, KEGG or MetaCyc, so a group may be only a fragment of its pathway.

1. glycerol:NAD+ 2-oxidoreductase, EC 1.1.1.6
   NAD + Glycerol <=> Glycerone + NADH + H+  (cytosol)
   Genes: WP_075671414.1

2. ATP:glycerol 3-phosphotransferase, EC 2.7.1.30
   ATP + Glycerol => ADP + H+ + Glycerol-3-phosphate  (cytosol)
   Genes: WP_075669233.1

3. Glycerol:NAD+ oxidoreductase, EC 1.1.1.-, 1.1.1.1, 1.1.1.21
   NAD + Glycerol <=> NADH + H+ + D-Glyceraldehyde  (cytosol)
   Genes: WP_075671038.1 or WP_075672045.1 or WP_075669251.1

4. D-Glyceraldehyde:NAD+ oxidoreductase, EC 1.2.1.3
   H2O + NAD + D-Glyceraldehyde => Glycerate + NADH + 2 H+  (cytosol)
   Genes: WP_075672243.1 or WP_075670555.1

Subsystem: Glycerolipid metabolism